Pathway: Cobalamin transport and metabolism - Gluconobacter oxydans DSM 3504
KEGG pathway goy04980
Organism: Gluconobacter oxydans DSM 3504 (Prokaryotes > Bacteria > Alphaproteobacteria > Gluconobacter)
Genes are placed on KEGG's reference pathway by orthology. The organism may not use every step.
Class: Organismal Systems > Digestive system

Interactions and regulation (reference wiring, genes placed by orthology)
Key: -> activation, -| inhibition, => induced expression, =| repressed expression, --- binding, -+- dissociation, ..> indirect effect, -/- lost interaction, ... state change.
GLS_c02090 [MMAB] -> Cob(II)alamin (binding/association)

Genes
GLS_c02090: cobalamin adenosyltransferase [K00798; EC 2.5.1.17]
metH (GLS_c21850): methionine synthase MetH [K00548; EC 2.1.1.13]
